KBase model GCF_000014225.1: Porphyrin and chlorophyll metabolism
Organism: Paraglaciecola sp. T6c
28 reactions and 24 genes.
The model file names no subsystems; reactions are grouped by the subsystem or pathway that their identifiers have in BiGG, VMH, KEGG or MetaCyc, so a group may be only a fragment of its pathway.

- 4 H+ + UroporphyrinogenI <-> 4 CO2 + CoproporphyrinogenI in the cytosol. Uroporphyrinogen I carboxy-lyase (EC 4.1.1.37), encoded by PATL_RS01255.
- ATP + H+ + Cob(I)yrinate diamide <-> Triphosphate + Adenosyl cobyrinate diamide in the cytosol. ATP:cob(I)yrinic acid-a,c-diamide Cobeta-adenosyltransferase (EC 2.5.1.17), encoded by PATL_RS05790.
- ATP + H+ + Cobinamide <-> Triphosphate + Adenosyl cobinamide in the cytosol. ATP:cobinamide Cobeta-adenosyltransferase (EC 2.5.1.17), encoded by PATL_RS05790.
- ATP + Adenosyl cobinamide <-> ADP + H+ + Adenosyl cobinamide phosphate in the cytosol. Adenosyl cobinamide kinase (EC 2.7.1.156), encoded by PATL_RS05805.
- ATP + (R)-1-Aminopropan-2-yl phosphate + Adenosylcobyric acid <-> ADP + Phosphate + H+ + Adenosyl cobinamide phosphate in the cytosol. adenosylcobyric acid:(R)-1-aminopropan-2-yl phosphate ligase (EC 6.3.1.10), encoded by PATL_RS02665 and PATL_RS05775.
- GTP + Adenosyl cobinamide phosphate <-> PPi + H+ + Adenosylcobinamide-GDP in the cytosol. Adenosyl cobinamide phosphate guanyltransferase (EC 2.7.7.62), encoded by PATL_RS05805.
- alpha-Ribazole + Adenosylcobinamide-GDP <-> H+ + GMP + Calomide in the cytosol. Adenosylcobalamin 5'-phosphate synthase (EC 2.7.8.26), encoded by PATL_RS05810.
- GTP + Adenosyl cobinamide <-> GDP + H+ + Adenosyl cobinamide phosphate in the cytosol. rxn04413 (EC 2.7.1.156), encoded by PATL_RS05805.
- ATP + 1-Aminopropan-2-ol + Adenosylcobyric acid <-> ADP + Phosphate + H+ + Adenosyl cobinamide in the cytosol. adenosylcobyric acid:(R)-1-aminopropan-2-ol ligase (ADP-forming) (EC 6.3.1.10), encoded by PATL_RS02665 and PATL_RS05775.
- 4 H2O + 4 ATP + 4 L-Glutamine + Adenosyl cobyrinate diamide <-> 4 ADP + 4 Phosphate + 4 L-Glutamate + 4 H+ + Adenosylcobyric acid in the cytosol. adenosylcobyric acid synthase (glutamine-hydrolysing) (EC 6.3.5.10), encoded by PATL_RS05795.
- ATP + L-Glutamate + tRNA-Glu -> PPi + AMP + H+ + L-Glutamyl-tRNA-Glu in the cytosol. L-Glutamate:tRNA(Glu) ligase (AMP-forming) (EC 6.1.1.17, 6.1.1.24), encoded by PATL_RS14935.
- NADPH + H+ + L-Glutamyl-tRNA-Glu <-> NADP + L-Glutamate1-semialdehyde + tRNA-Glu in the cytosol. L-glutamate-semialdehyde: NADP+ oxidoreductase(L-glutamyl-tRNA(Glu)-forming) (EC 1.2.1.70), encoded by PATL_RS13105.
- 5-Aminolevulinate <-> L-Glutamate1-semialdehyde in the cytosol. (S)-4-Amino-5-oxopentanoate 4,5-aminomutase (EC 5.4.3.8), encoded by PATL_RS02550.
- 2 5-Aminolevulinate -> 2 H2O + H+ + Porphobilinogen in the cytosol. 5-aminolevulinate hydro-lyase (adding 5-aminolevulinate and cyclizing; porphobilinogen-forming) (EC 4.2.1.24), encoded by PATL_RS21630.
- H2O + 4 Porphobilinogen -> 4 NH3 + Hydroxymethylbilane in the cytosol. porphobilinogen:(4-[2-carboxyethyl]-3-[carboxymethyl]pyrrol-2-yl)methyltransferase (hydrolysing) (EC 2.5.1.61, 4.3.1.8), encoded by PATL_RS01745.
- Hydroxymethylbilane <-> H2O + UroporphyrinogenIII in the cytosol. Hydroxymethylbilane hydro-lyase(cyclizing) (EC 4.2.1.75), encoded by PATL_RS01740.
- 4 H+ + UroporphyrinogenIII <-> 4 CO2 + CoproporphyrinogenIII in the cytosol. Uroporphyrinogen-III carboxy-lyase (EC 4.1.1.37), encoded by PATL_RS01255.
- 2 S-Adenosyl-L-methionine + CoproporphyrinogenIII <-> 2 CO2 + 2 L-Methionine + ProtoporphyrinogenIX + 2 5'-Deoxyadenosine in the cytosol. coproporphyrinogen-III:S-adenosyl-L-methionine oxidoreductase(decarboxylating) (EC 1.3.98.3, 1.3.99.22), encoded by PATL_RS05635.
- O2 + 2 H+ + CoproporphyrinogenIII <-> 2 H2O + 2 CO2 + ProtoporphyrinogenIX in the cytosol. Coproporphyrinogen:oxygen oxidoreductase(decarboxylating) (EC 1.3.3.3), encoded by PATL_RS00150.
- 3 O2 + 2 ProtoporphyrinogenIX -> 6 H2O + 2 Protoporphyrin in the cytosol. Protoporphyrinogen-IX:oxygen oxidoreductase (EC 1.3.3.4), no gene assigned.
- Protoporphyrin + Fe2+ <-> Heme + 2 H+ in the cytosol. protoheme ferro-lyase (protoporphyrin-forming) (EC 4.99.1.1), encoded by PATL_RS20390.
- H2O + Heme + Farnesyldiphosphate <-> PPi + H+ + hemeO in the cytosol. protoheme IX farnesyltransferase (EC 2.5.1.-), encoded by PATL_RS21735 and PATL_RS06590.
- H+ + L-Threonine phosphate -> CO2 + (R)-1-Aminopropan-2-yl phosphate in the cytosol. L-threonine-O-3-phosphate carboxy-lyase (EC 4.1.1.81), encoded by PATL_RS05770.
- Nicotinate ribonucleotide + Dimethylbenzimidazole <-> H+ + Niacin + alpha-Ribazole 5'-phosphate in the cytosol. Nicotinate-nucleotide:dimethylbenzimidazole phospho-D-ribosyltransferase (EC 2.4.2.21), encoded by PATL_RS05815.
- H2O + alpha-Ribazole 5'-phosphate -> Phosphate + alpha-Ribazole in the cytosol. alpha-ribazole 5-phosphate phosphatase (EC 3.1.3.73), encoded by PATL_RS05800.
- 2 H+ + Siroheme <-> Sirohydrochlorin + Fe2+ in the cytosol. S-Adenosyl-L-methionine:uroporphyrin-III C-methyltransferase (EC 4.99.1.4), encoded by PATL_RS12945 and PATL_RS02155.
- O2 + 4 H+ + 4 Fe2+ <-> 2 H2O + 4 fe3 in the cytosol. Fe(II):oxygen oxidoreductase (EC 1.16.3.1), encoded by PATL_RS19660.
- NAD + Precorrin 2 -> NADH + 2 H+ + Sirohydrochlorin in the cytosol. S-Adenosyl-L-methionine:uroporphyrin-III C-methyltransferase (EC 1.3.1.76), no gene assigned.